One subsystem of AGORA2 Escherichia coli SMS 3 5, a genome-scale metabolic model of Escherichia coli SMS 3 5, version 2.01: 185 reactions and 4 genes.

reaction | equation | compartment | EC | gene rule | PMID
1-hydroxy S-ibuprofen beta-glucuronidase | 1-hydroxy S-ibuprofen-glucuronide + Water → 1-hydroxy S-ibuprofen + D-glucuronate + proton | cytosol | - | 439855.1.1741_56.peg | -
1-OH-midazolam-glucuronide beta-glucuronidase | 1-OH-midazolam-glucuronide + Water → 1-OH-midazolam + D-glucuronate | cytosol | - | 439855.1.1741_56.peg | -
2-hydroxy-atorvastatin-acyl-glucuronide beta-glucuronidase | 2-hydroxy-atorvastatin-acyl-glucuronide + Water → 2-hydroxy-atorvastatin-acid / ortho-hydroxy-atorvastatin acid + D-glucuronate + proton | cytosol | - | 439855.1.1741_56.peg | -
2-hydroxy-atorvastatin-lactone-glucuronide beta-glucuronidase | 2-hydroxy-atorvastatin-lactone-glucuronide + Water → 2-hydroxy-atorvastatin-lactone / ortho-hydroxy-atorvastatin lactone + D-glucuronate | cytosol | - | 439855.1.1741_56.peg | -
2-hydroxy-S-ibuprofen beta-glucuronidase | 2-hydroxy S-ibuprofen-glucuronide + Water → 2-hydroxy-S-ibuprofen + D-glucuronate + proton | cytosol | - | 439855.1.1741_56.peg | -
2-Hydroxy Carbamazepine Glucuronide beta-glucuronidase | 2-Hydroxy Carbamazepine Glucuronide + Water → 2-Hydroxycarbamazepine + D-glucuronate | cytosol | - | 439855.1.1741_56.peg | -
2-Hydroxymetronidazole Glucuronide beta-glucuronidase | 2-Hydroxymetronidazole Glucuronide + Water → 2-Hydroxymetronidazole + D-glucuronate | cytosol | - | 439855.1.1741_56.peg | -
3-hydroxy S-ibuprofen beta-glucuronidase | 3-hydroxy S-ibuprofen-glucuronide + Water → 3-hydroxy S-ibuprofen + D-glucuronate + proton | cytosol | - | 439855.1.1741_56.peg | -
3-Hydroxy Carbamazepine Glucuronide beta-glucuronidase | 3-Hydroxy Carbamazepine Glucuronide + Water → 3-Hydroxycarbamazepine + D-glucuronate | cytosol | - | 439855.1.1741_56.peg | -
3-Hydroxydesloratadine Glucuronide beta-glucuronidase | 3-Hydroxydesloratadine Glucuronide + Water → 3-Hydroxydesloratadine + D-glucuronate | cytosol | - | 439855.1.1741_56.peg | -
3-Hydroxy N-Desethylamiodarone Glucuronide (3-Hydroxy_MDEA_Glc) (M15) beta-glucuronidase | 3-Hydroxy N-Desethylamiodarone Glucuronide (3-Hydroxy_MDEA_Glc) (M15) + Water → 3-Hydroxy N-Desethylamiodarone (3-Hydroxy_MDEA) (M8) + D-glucuronate | cytosol | - | 439855.1.1741_56.peg | -
3-Hydroxymorphinan O-Glucuronide beta-glucuronidase | 3-Hydroxymorphinan O-Glucuronide + Water → 3-Hydroxymorphinan + D-glucuronate | cytosol | - | 439855.1.1741_56.peg | -
4-Dehydroxytempol 1-O-Glucuronide beta-glucuronidase | 4-Dehydroxytempol 1-O-Glucuronide + Water → 4-Dehydroxytempol + D-glucuronate + proton | cytosol | - | 439855.1.1741_56.peg | -
4-OH-midazolam-glucuronide beta-glucuronidase | 4-OH-midazolam-glucuronide + Water → 4-OH-midazolam + D-glucuronate | cytosol | - | 439855.1.1741_56.peg | -
4-Hydroxydiclofenac Glucuronide beta-glucuronidase | 4-Hydroxydiclofenac Glucuronide + Water → 4-Hydroxydiclofenac + D-glucuronate + proton | cytosol | - | 439855.1.1741_56.peg | -
4-Hydroxybenzyl Ketoprofen Glucuronide beta-glucuronidase | 4-Hydroxybenzyl Ketoprofen Glucuronide + Water → 4-Hydroxybenzyl Ketoprofen + D-glucuronate + proton | cytosol | - | 439855.1.1741_56.peg | -
4-Hydroxy Levamisole Glucuronide beta-glucuronidase | 4-Hydroxy Levamisole Glucuronide + Water → 4-Hydroxy Levamisole (M1) + D-glucuronate | cytosol | - | 439855.1.1741_56.peg | -
4-Hydroxymethamphetamine Glucuronide beta-glucuronidase | 4-Hydroxymethamphetamine Glucuronide + Water → 4-Hydroxymethamphetamine + D-glucuronate + proton | cytosol | - | 439855.1.1741_56.peg | -
4-Hydroxypropranolol Glucuronide beta-glucuronidase | 4-Hydroxypropranolol Glucuronide + Water → 4-Hydroxypropanolol + D-glucuronate | cytosol | - | 439855.1.1741_56.peg | -
4-Hydroxy Triazolam Glucuronide beta-glucuronidase | 4-Hydroxy Triazolam Glucuronide + Water → 4-Hydroxytriazolam + D-glucuronate | cytosol | - | 439855.1.1741_56.peg | -
4-Hydroxyvoriconazole Glucuronide beta-glucuronidase | 4-Hydroxyvoriconazole Glucuronide + Water → 4-Hydroxyvoriconazole + D-glucuronate + proton | cytosol | - | 439855.1.1741_56.peg | -
Dihydrouracil Dehydrogenase (NADP) (5,6-dihydro-fluorouracil) | 5,6-Dihydro-5-fluorouracil + Nicotinamide adenine dinucleotide phosphate ⇌ 5-Fluorouracil + proton + Nicotinamide adenine dinucleotide phosphate - reduced | cytosol | - | 439855.1.2461_36.peg | -
5-hydroxy-fluvastatin-glucuronide beta-glucuronidase | 5-hydroxy-fluvastatin-glucuronide + Water → 5-hydroxy-fluvastatin + D-glucuronate | cytosol | - | 439855.1.1741_56.peg | -
5-Hydroxy-Sulfapyridine-O-Glucuronide beta-glucuronidase | 5-Hydroxy-Sulfapyridine-O-Glucuronide + Water → 5-Hydroxy-Sulfapyridine + D-glucuronate + proton | cytosol | - | 439855.1.1741_56.peg | -
6-beta-OH-gliclazide-glucuronide beta-glucuronidase | 6-beta-OH-gliclazide-glucuronide + Water → 6-beta-OH-gliclazide + D-glucuronate | cytosol | - | 439855.1.1741_56.peg | -
6-hydroxy-fluvastatin-glucuronide beta-glucuronidase | 6-hydroxy-fluvastatin-glucuronide + Water → 6-hydroxy-fluvastatin + D-glucuronate | cytosol | - | 439855.1.1741_56.peg | -
7-beta-OH-gliclazide beta-glucuronidase | 7-beta-OH-gliclazide-glucuronide + Water → 7-beta-OH-gliclazide + D-glucuronate | cytosol | - | 439855.1.1741_56.peg | -
7-hydroxy-Efavirenz Glucuronide beta-glucuronidase | 7-hydroxy-Efavirenz Glucuronide + Water → 7-hydroxy-Efavirenz + D-glucuronate + proton | cytosol | - | 439855.1.1741_56.peg | -
8 14-Dihydroxyefavirenz Glucuronide beta-glucuronidase | 8,14-Dihydroxyefavirenz Glucuronide + Water → 8,14-Dihydroxyefavirenz + D-glucuronate + proton | cytosol | - | 439855.1.1741_56.peg | -
8-hydroxy-Efavirenz Glucuronide beta-glucuronidase | 8-hydroxy-Efavirenz Glucuronide + Water → 8-hydroxy-Efavirenz + D-glucuronate + proton | cytosol | - | 439855.1.1741_56.peg | -
5-aminosalicylic acid acetylation | 5-Aminosalicylic Acid (Mesalamine) + Acetyl-CoA → N-Acetyl-5-Aminosalicylic Acid + Coenzyme A | cytosol | - | 439855.1.1869_48.peg | -
Acetaminophen glucuronide beta-glucuronidase | Acetaminophen glucuronide + Water → acetaminophen/ paracetamol + D-glucuronate | cytosol | - | 439855.1.1741_56.peg | -
Acetaminophen Glucuronide beta-glucuronidase | Acetaminophen Glucuronide + Water → acetaminophen/ paracetamol + D-glucuronate | cytosol | - | 439855.1.1741_56.peg | -
Acetyl 4-Aminobenzoylglycine Glucuronide beta-glucuronidase | Acetyl 4-Aminobenzoylglycine Glucuronide + Water → Acetyl 4-Aminobenzoylglycine + D-glucuronate | cytosol | - | 439855.1.1741_56.peg | -
Glycerone Phosphate Phosphohydrolase (Fostamatinib), periplasmatic | O2 [periplasm] + R788 (Fostamatinib) [periplasm] → Carbon dioxide [periplasm] + proton [cytosol] + hydrogenphosphate [cytosol] + R406 [periplasm] | several | - | - | -
4-Hydroxyalprazolam Glucuronide beta-glucuronidase | 4-Hydroxyalprazolam Glucuronide + Water → 4-Hydroxyalprazolam + D-glucuronate | cytosol | - | 439855.1.1741_56.peg | -
Alpha-Hydroxyalprazolam Glucuronide beta-glucuronidase | Alpha-Hydroxyalprazolam Glucuronide + Water → Alpha-Hydroxyalprazolam + D-glucuronate | cytosol | - | 439855.1.1741_56.peg | -
Desmethylalfentanil Glucuronide (AM14 Glucuronide) beta-glucuronidase | Desmethylalfentanil Glucuronide (AM14 Glucuronide) + Water → Desmethylalfentanil (AM14) + D-glucuronate + proton | cytosol | - | 439855.1.1741_56.peg | -
AM1c-glucuronide (cyclosporine) beta-glucuronidase | AM1c-glucuronide (cyclosporine) + Water → AM1c (cyclosporine) + D-glucuronate | cytosol | - | 439855.1.1741_56.peg | -
N-(4-Hydroxyphenyl)Propanamide Glucuronide (AM5 Glucuronide) beta-glucuronidase | N-(4-Hydroxyphenyl)Propanamide Glucuronide (AM5 Glucuronide) + Water → N-(4-Hydroxyphenyl)Propanamide (AM5) + D-glucuronate + proton | cytosol | - | 439855.1.1741_56.peg | -
Desmethylnoralfentanil Glucuronide (AM6 Glucuronide) beta-glucuronidase | Desmethylnoralfentanil Glucuronide (AM6 Glucuronide) + Water → Desmethylnoralfentanil (AM6) + D-glucuronate + proton | cytosol | - | 439855.1.1741_56.peg | -
Carboxylamiodarone Glucuronide (M19) beta-glucuronidase | Carboxylamiodarone Glucuronide (M19) + Water → Carboxylamiodarone (M12) + D-glucuronate + proton | cytosol | - | 439855.1.1741_56.peg | -
Amiodarone Glucuronide (M16) beta-glucuronidase | Amiodarone Glucuronide (M16) + Water → Amiodarone + D-glucuronate + proton | cytosol | - | 439855.1.1741_56.peg | -
Amantadine M6 Glucuronide beta-glucuronidase | Amantadine M6 Glucuronide + Water → Oxidation Product Of M3 M6 + D-glucuronate | cytosol | - | 439855.1.1741_56.peg | -
4-Aminobenzoylglycine Glucuronide beta-glucuronidase | 4-Aminobenzoylglycine Glucuronide + Water → 4-Aminobenzoylglycine + D-glucuronate | cytosol | - | 439855.1.1741_56.peg | -
atorvastatin-acyl-glucuronide / G2 beta-glucuronidase | atorvastatin-acyl-glucuronide / G2 → atorvastatin-lactone + D-glucuronate | cytosol | - | 439855.1.1741_56.peg | -
atorvastatin-ether-glucuronide -G1 beta-glucuronidase | atorvastatin-ether-glucuronide -G1 + 2 Water → atorvastatin-acid + 2 D-glucuronate | cytosol | - | 439855.1.1741_56.peg | -
atorvastatin-lactone-ether-glucuronide / G3 beta-glucuronidase | atorvastatin-lactone-ether-glucuronide / G3 + Water → atorvastatin-lactone + D-glucuronate | cytosol | - | 439855.1.1741_56.peg | -
Bis-(P-Hydroxy-Phenyl)-Pyridyl-2-Methane Glucuronide beta-glucuronidase | Bis-(P-Hydroxy-Phenyl)-Pyridyl-2-Methane Glucuronide + Water → (Bis-(P-Hydroxyphenyl)-Pyridyl-2-Methane + D-glucuronate + proton | cytosol | - | 439855.1.1741_56.peg | -
BILR M10 beta-glucuronidase | BILR M10 + Water → BILR 355 + D-glucuronate + proton | cytosol | - | 439855.1.1741_56.peg | -
BILR M12 beta-glucuronidase | BILR M12 + Water → BILR M7 + D-glucuronate + proton | cytosol | - | 439855.1.1741_56.peg | -
BILR M15 beta-glucuronidase | BILR M15 + Water → BILR M14 + D-glucuronate + proton | cytosol | - | 439855.1.1741_56.peg | -
BILR M16 beta-glucuronidase | BILR M16 + Water → BILR 355 + D-glucuronate + proton | cytosol | - | 439855.1.1741_56.peg | -
Bosentan Glucuronide beta-glucuronidase | Bosentan Glucuronide + Water → Bosentan + D-glucuronate + proton | cytosol | - | 439855.1.1741_56.peg | -
Benzoic Acid Glucuronide beta-glucuronidase | Benzoic Acid Glucuronide + Water → benzoate + D-glucuronate + proton | cytosol | - | 439855.1.1741_56.peg | -
Chloramphenicol Microbiota nitroreduction, periplasmatic | Chloramphenicol [periplasm] + proton [cytosol] + Nicotinamide adenine dinucleotide phosphate - reduced [cytosol] ⇌ Water [cytosol] + Nicotinamide adenine dinucleotide phosphate [cytosol] + Nitrosochloramphenicol [periplasm] | several | - | - | -
S-carboxy ibuprofen beta-glucuronidase | S-carboxy ibuprofen glucuronide + Water → S-carboxy ibuprofen + D-glucuronate + proton | cytosol | - | 439855.1.1741_56.peg | -
Carbamazepine Glucuronide beta-glucuronidase | Carbamazepine Glucuronide + Water → Carbamazepine + D-glucuronate | cytosol | - | 439855.1.1741_56.peg | -
Cytochrome Cbb3 oxidase (Ubiquinol), periplasmatic | 4 proton [cytosol] + 0.5 O2 [cytosol] + Ubiquinol-8 [cytosol] → Water [cytosol] + 4 proton [periplasm] + Ubiquinone-8 [cytosol] | several | - | - | -
CD6168 Glucuronide beta-glucuronidase | CD6168 Glucuronide + Water → CD6168 + D-glucuronate + 2 proton | cytosol | - | 439855.1.1741_56.peg | -
Chloramphenicol 3-Glucuronide beta-glucuronidase | Chloramphenicol 3-Glucuronide + Water → Chloramphenicol + D-glucuronate | cytosol | - | 439855.1.1741_56.peg | -
Carboxycelecoxib Glucuronide beta-glucuronidase | Carboxycelecoxib Glucuronide + Water → Carboxycelecoxib + D-glucuronate + proton | cytosol | - | 439855.1.1741_56.peg | -
Celecoxib Glucuronide beta-glucuronidase | Celecoxib Glucuronide + Water → Celecoxib + D-glucuronate | cytosol | - | 439855.1.1741_56.peg | -
Clopidogrel Acyl-Beta-D-Glucuronide beta-glucuronidase | Clopidogrel Acyl-Beta-D-Glucuronide + Water → Clopidogrel Carboxylic Acid + D-glucuronate | cytosol | - | 439855.1.1741_56.peg | -
cerivastatin-M1-glucuronide beta-glucuronidase | cerivastatin-M1-glucuronide + Water → cerivastatin-M1 + D-glucuronate | cytosol | - | 439855.1.1741_56.peg | -
cerivastatin-M23-glucuronide beta-glucuronidase | cerivastatin-M23-glucuronide + Water → cerivastatin-M23 + D-glucuronate | cytosol | - | 439855.1.1741_56.peg | -
Clonazepam Microbiota nitroreduction, periplasmatic | Clonazepam [periplasm] + 3 proton [cytosol] + 3 Nicotinamide adenine dinucleotide phosphate - reduced [cytosol] ⇌ 7-Aminoclonazepam [periplasm] + 2 Water [cytosol] + 3 Nicotinamide adenine dinucleotide phosphate [cytosol] | several | - | - | -
Deaminated Amiodarone Glucuronide (M14) beta-glucuronidase | Deaminated Amiodarone Glucuronide (M14) + Water → Deaminated Amiodarone (M5) + D-glucuronate | cytosol | - | 439855.1.1741_56.peg | -
Diclofenac Acyl Glucuronide beta-glucuronidase | Diclofenac Acyl Glucuronide + Water → Diclofenac + D-glucuronate + proton | cytosol | - | 439855.1.1741_56.peg | -
Di-N-Desethylamiodarone Glucuronide Conjugate (DDEA_Glc) beta-glucuronidase | Di-N-Desethylamiodarone Glucuronide Conjugate (DDEA_Glc) + Water → Di-N-Desethylamiodarone (DDEA) + D-glucuronate | cytosol | - | 439855.1.1741_56.peg | -
Desmethylastemozole Glucuronide beta-glucuronidase | Desmethylastemozole Glucuronide + Water → Desmethylastemizole + D-glucuronate | cytosol | - | 439855.1.1741_56.peg | -
Digoxin 16-Glucuronide beta-glucuronidase | Digoxin 16-Glucuronide + Water → Digoxin + D-glucuronate + proton | cytosol | - | 439855.1.1741_56.peg | -
Deleobuvir Glucuronide beta-glucuronidase | Deleobuvir Glucuronide + Water → Deleobuvir + D-glucuronate + 2 proton | cytosol | - | 439855.1.1741_56.peg | -
Donepezil Metabolite M11 beta-glucuronidase | Donepezil Metabolite M11 + Water → 6-O-Desmethyldonepezil + D-glucuronate | cytosol | - | 439855.1.1741_56.peg | -
Donepezil Metabolite M12 beta-glucuronidase | Donepezil Metabolite M12 + Water → 5-O-Desmethyl Donepezil + D-glucuronate | cytosol | - | 439855.1.1741_56.peg | -
Donepezil Metabolite M13 beta-glucuronidase | Donepezil Metabolite M13 + Water → Donepezil Metabolite M9 + D-glucuronate | cytosol | - | 439855.1.1741_56.peg | -
Donepezil Metabolite M14 beta-glucuronidase | Donepezil Metabolite M14 + Water → Donepezil Metabolite M9 + D-glucuronate | cytosol | - | 439855.1.1741_56.peg | -
Etravarine Dihydroxylated Glucuronide beta-glucuronidase | Etravarine Dihydroxylated Glucuronide + Water → Etravarine Dihydroxylated (M4, M5, M6) + D-glucuronate + proton | cytosol | - | 439855.1.1741_56.peg | -
Dihydroxyvoriconazole Glucuronide beta-glucuronidase | Dihydroxyvoriconazole Glucuronide + Water → Dihydroxyvoriconazole + D-glucuronate + proton | cytosol | - | 439855.1.1741_56.peg | -
Dextrorphan O-Glucuronide beta-glucuronidase | Dextrorphan O-Glucuronide + Water → Dextrorphan + D-glucuronate + proton | cytosol | - | 439855.1.1741_56.peg | -
Efavirenz Glucuronide beta-glucuronidase | Efavirenz Glucuronide + Water → Efavirenz + D-glucuronate + proton | cytosol | - | 439855.1.1741_56.peg | -
Eltrombopag Glucuronide (M2) beta-glucuronidase | Eltrombopag Glucuronide (M2) + Water → Eltrombopag + D-glucuronate + proton | cytosol | - | 439855.1.1741_56.peg | -
Eltrombopag M4 (Glucuronide Conjugate) beta-glucuronidase | Eltrombopag M4 (Glucuronide Conjugate) + Water → D-glucuronate + proton + Sb_Y (Intermediate Of M4) | cytosol | - | 439855.1.1741_56.peg | -
Estradiol-17-glucuronide beta-glucuronidase | 17beta-estradiol 3-glucosiduronic acid + Water → Estradiol c + D-glucuronate + proton | cytosol | - | 439855.1.1741_56.peg | -
Estriol-16-glucuronide beta-glucuronidase | 16-Glucuronide-estriol + Water → Estriol c + D-glucuronate + proton | cytosol | - | 439855.1.1741_56.peg | -
Estrone-3-glucuronide beta-glucuronidase | estrone 3-glucosiduronic acid + Water → Estrone cytosol + D-glucuronate + proton | cytosol | - | 439855.1.1741_56.peg | -
Ezetimibe Glucuronide beta-glucuronidase | Ezetimibe Glucuronide + Water → Ezetimibe + D-glucuronate | cytosol | - | 439855.1.1741_56.peg | -
Cytosine Deaminase (5-Fluorocytosine) | 5-Fluorocytosine + Water + proton → 5-Fluorouracil + Ammonium | cytosol | - | 439855.1.541.peg | -
Cytosine Deaminase (5-Fluorocytosine), periplasmatic | 5-Fluorocytosine + Water + proton → 5-Fluorouracil + Ammonium | periplasm | - | - | -
fluvstatin-glucuronide beta-glucuronidase | fluvstatin-glucuronide + Water → fluvastatin + D-glucuronate | cytosol | - | 439855.1.1741_56.peg | -
des-isopropyl-dihydro-fluvastatin-tetranor-glucuronide beta-glucuronidase | des-isopropyl-dihydro-fluvastatin-tetranor-glucuronide + Water → des-isopropyl-dihydro-fluvastatin-tetranor + D-glucuronate | cytosol | - | 439855.1.1741_56.peg | -
Galantamine Glucuronide beta-glucuronidase | Galantamine Glucuronide + Water → D-glucuronate + Galantamine | cytosol | - | 439855.1.1741_56.peg | -
Gemfibrozil 1-O-Beta-Glucuronide beta-glucuronidase | Gemfibrozil 1-O-Beta-Glucuronide + Water → D-glucuronate + Gemfibrozil + proton | cytosol | - | 439855.1.1741_56.peg | -
M3 Glucuronide beta-glucuronidase | M3 Glucuronide + Water → D-glucuronate + Gemfibrozil M3 (Benzoic Acid Metabolite) + proton | cytosol | - | 439855.1.1741_56.peg | -
M2 Glucuronide beta-glucuronidase | M2 Glucuronide + Water → D-glucuronate + Gemfibrozil M2 (Benzyl Alcohol Metabolite) + proton | cytosol | - | 439855.1.1741_56.peg | -
M1 Glucuronide beta-glucuronidase | M1 Glucuronide + Water → D-glucuronate + Gemfibrozil M1 (4-Ring Hydroxylated Metabolite) + proton | cytosol | - | 439855.1.1741_56.peg | -
glucuronide-thiomethyl-acetaminophen conjugate beta-glucuronidase | glucuronide-thiomethyl-acetaminophen conjugate + Water → D-glucuronate + thiomethyl-conjugate-acetaminophen | cytosol | - | 439855.1.1741_56.peg | -
H+/K+ Gastric/Non-Gastric P-ATPase And ABC ATPase, periplasmatic | ATP [cytosol] + Water [cytosol] + potassium [periplasm] → ADP [cytosol] + proton [periplasm] + potassium [cytosol] + hydrogenphosphate [cytosol] | several | 3.6.3.10, 3.6.3.12 | - | -
Hesperetin 3 7-Diglucuronide beta-glucuronidase | Water + Hesperetin 3,7-Diglucuronide → D-glucuronate + Hesperetin 7-O-Glucuronide (Aglycone Of Hesperidin) | cytosol | - | 439855.1.1741_56.peg | -
Hesperetin 7-O-Glucuronide (Aglycone Of Hesperidin) beta-glucuronidase | Water + Hesperetin 7-O-Glucuronide (Aglycone Of Hesperidin) → D-glucuronate + Hesperetin | cytosol | - | 439855.1.1741_56.peg | -
Hesperetin 3 7-Diglucuronide beta-glucuronidase | Water + Hesperetin 3,7-Diglucuronide → D-glucuronate + Hesperetin 3-O-Glucuronide (Aglycone Of Hesperidin) | cytosol | - | 439855.1.1741_56.peg | -
Hesperetin 3-O-Glucuronide (Aglycone Of Hesperidin) beta-glucuronidase | Water + Hesperetin 3-O-Glucuronide (Aglycone Of Hesperidin) → D-glucuronate + Hesperetin | cytosol | - | 439855.1.1741_56.peg | -
Hesperetin 3-O-Glucuronide 7-Sulfate beta-glucuronidase | Water + Hesperetin 3-O-Glucuronide 7-Sulfate → D-glucuronate + proton + Hesperetin 7-O-Sulfate | cytosol | - | 439855.1.1741_56.peg | -
Hesperetin 7-O-Glucuronide 3-Sulfate beta-glucuronidase | Water + Hesperetin 7-O-Glucuronide 3-Sulfate → D-glucuronate + proton + Hesperetin 3-O-Sulfate | cytosol | - | 439855.1.1741_56.peg | -
ibuprofen acyl glucuronide beta-glucuronidase | Water + ibuprofen acyl glucuronide → D-glucuronate + proton + ibuprofen-S | cytosol | - | 439855.1.1741_56.peg | -
Indomethacin Glucuronide beta-glucuronidase | Water + Indomethacin Glucuronide → D-glucuronate + proton + Indomethacin | cytosol | - | 439855.1.1741_56.peg | -
Indanyl Glucuronide M1 beta-glucuronidase | Water + Indanyl Glucuronide M1 → D-glucuronate + proton + Indinavir | cytosol | - | 439855.1.1741_56.peg | -
5-aminosalicylic acid acetylation | Acetyl-CoA + Isoniazid ⇌ N-Acetylisoniazid + Coenzyme A | cytosol | - | 439855.1.1869_48.peg | -
Isosorbide 5-Mononitrate 2-Beta-D-Glucuronide beta-glucuronidase | Water + Isosorbide 5-Mononitrate 2-Beta-D-Glucuronide → D-glucuronate + Isosorbide 5-Mononitrate | cytosol | - | 439855.1.1741_56.peg | -
Ketoprofen Glucuronide beta-glucuronidase | Water + Ketoprofen Glucuronide → D-glucuronate + proton + Ketoprofen (2-(3-Benzoylphenyl)Propionic Acid) | cytosol | - | 439855.1.1741_56.peg | -
Losartan-N1-glucuronide beta-glucuronidase | Water + Losartan-N1-glucuronide → D-glucuronate + proton + Losartan | cytosol | - | 439855.1.1741_56.peg | -
Losartan-M4 (glucuronide derivative) beta-glucuronidase | Water + Losartan-M4 (glucuronide derivative) → D-glucuronate + proton + Losartan-E3174/ losartan-M6 | cytosol | - | 439855.1.1741_56.peg | -
Losartan-N2-glucuronide / Losartan-M7 beta-glucuronidase | Water + Losartan-N2-glucuronide / Losartan-M7 → D-glucuronate + proton + Losartan | cytosol | - | 439855.1.1741_56.peg | -
Midazolam-glucuronide beta-glucuronidase | Water + Midazolam-Glucuronide → D-glucuronate + proton + Midazolam | cytosol | - | 439855.1.1741_56.peg | -
Midazolam Glucuronide beta-glucuronidase | Water + Midazolam Glucuronide → D-glucuronate + Midazolam | cytosol | - | 439855.1.1741_56.peg | -
Misonidazole Glucuronide beta-glucuronidase | Water + Misonidazole Glucuronide → D-glucuronate + Misonidazole | cytosol | - | 439855.1.1741_56.peg | -
Morphine 3-Glucuronide beta-glucuronidase | Water + Morphine 3-Glucuronide → D-glucuronate + proton + Morphine | cytosol | - | 439855.1.1741_56.peg | -
Morphine 6-Glucuronide beta-glucuronidase | Water + Morphine 6-Glucuronide → D-glucuronate + proton + Morphine | cytosol | - | 439855.1.1741_56.peg | -
Metronidazole Beta-D-Glucuronide beta-glucuronidase | Water + Metronidazole Beta-D-Glucuronide → D-glucuronate + Metronidazole | cytosol | - | 439855.1.1741_56.peg | -
Nisoldipine (M5) Glucuronide beta-glucuronidase | Water + Nisoldipine (M5) Glucuronide → D-glucuronate + proton + Nisoldipine (M5) | cytosol | - | 439855.1.1741_56.peg | -
Norverapamil Glucuronide beta-glucuronidase | Water + proton + Norverapamil Glucuronide → D-glucuronate + Norverapamil | cytosol | - | 439855.1.1741_56.peg | -
beta-glucuronidase reaction product export Norverapamil, periplasmatic | Norverapamil [cytosol] → Norverapamil [periplasm] | several | - | - | -
Nitrazepam Microbiota nitroreduction, periplasmatic | 3 proton [periplasm] + 3 Nicotinamide adenine dinucleotide phosphate - reduced [cytosol] + Nitrazepam, Benzalin, Neozepam [periplasm] ⇌ 7-Amino Nitrozepam [periplasm] + 2 Water [periplasm] + 3 Nicotinamide adenine dinucleotide phosphate [cytosol] | several | - | - | -
N-Hydroxylated Phenacetin Glucuronide beta-glucuronidase | N-Hydroxylated Phenacetin Glucuronide + Water → N-Hydroxylated Phenacetin + D-glucuronate | cytosol | - | 439855.1.1741_56.peg | -
O-Desmethylepigalantamine Glucuronide beta-glucuronidase | Water + O-Desmethylepigalantamine Glucuronide → D-glucuronate + O-Desmethylepigalantamine | cytosol | - | 439855.1.1741_56.peg | -
O-Desmethylgalantamine Glucuronide beta-glucuronidase | Water + O-Desmethylgalantamine Glucuronide → D-glucuronate + O-Desmethylgalantamine | cytosol | - | 439855.1.1741_56.peg | -
Etravarine Monohydroxylated Glucuronide (M7) beta-glucuronidase | Water + Etravarine Monohydroxylated Glucuronide (M7) → D-glucuronate + proton + Etravarine Monohydroxylated (M1, M2, M3) | cytosol | - | 439855.1.1741_56.peg | -
Phenobarbital O-Glucuronide beta-glucuronidase | Water + Phenobarbital O-Glucuronide → D-glucuronate + P-Hydroxyphenobarbital | cytosol | - | 439855.1.1741_56.peg | -
3-(3-Hydroxyphenyl)Propionate Glucuronide beta-glucuronidase | Water + 3-(3-Hydroxyphenyl)Propionate Glucuronide → D-glucuronate + p-hydroxyphenylpropionic acid | cytosol | - | 439855.1.1741_56.peg | -
Phenacetin Glucuronide beta-glucuronidase | Water + Phenacetin Glucuronide → N-Hydroxylated Phenacetin + D-glucuronate | cytosol | - | 439855.1.1741_56.peg | -
Probenecid Acyl Beta-D-Glucuronide beta-glucuronidase | Water + Probenecid Acyl Beta-D-Glucuronide → D-glucuronate + proton + Probenecid | cytosol | - | 439855.1.1741_56.peg | -
Prontosil Glucuronide beta-glucuronidase | Water + Prontosil Glucuronide → D-glucuronate + Prontosil | cytosol | - | 439855.1.1741_56.peg | -
Propranolol Glucuronide beta-glucuronidase | Water + Propranolol Glucuronide → D-glucuronate + Propranolol | cytosol | - | 439855.1.1741_56.peg | -
Paroxetine Mii Glucuronide beta-glucuronidase | Water + Paroxetine Mii Glucuronide → D-glucuronate + proton + Paroxetine Mii | cytosol | - | 439855.1.1741_56.peg | -
Paroxetine Mi Glucuronide beta-glucuronidase | Water + Paroxetine Mi Glucuronide → D-glucuronate + proton + Paroxetine Mi | cytosol | - | 439855.1.1741_56.peg | -
pitavastatin-glucuronide beta-glucuronidase | 2 Water + pitavastatin-glucuronide → 2 D-glucuronate + 2 proton + pitavastatin | cytosol | - | 439855.1.1741_56.peg | -
pravastatin glucuronide beta-glucuronidase | Water + pravastatin glucuronide → D-glucuronate + pravastatin | cytosol | - | 439855.1.1741_56.peg | -
Lactam N-Glucuronide Of R406 beta-glucuronidase | Water + Lactam N-Glucuronide Of R406 → D-glucuronate + proton + R406 | cytosol | - | 439855.1.1741_56.peg | -
Glucuronide R529 beta-glucuronidase | Water + Glucuronide R529 → D-glucuronate + proton + R529 | cytosol | - | 439855.1.1741_56.peg | -
Regorafenib-glucuronide beta-glucuronidase | Water + regorafenib-N-ß-glucuronide → D-glucuronate + proton + Regorafenib | cytosol | - | 439855.1.1741_56.peg | -
Repaglinide Acyl-Beta-D-Glucuronide beta-glucuronidase | Water + Repaglinide Acyl-Beta-D-Glucuronide → D-glucuronate + proton + Repaglinide | cytosol | - | 439855.1.1741_56.peg | -
SKF 104557 Carbamyl Glucuronide beta-glucuronidase | Water + SKF 104557 Carbamyl Glucuronide → Carbon dioxide + D-glucuronate + proton + SKF 104557 (N-Despropyl Ropinirole) | cytosol | - | 439855.1.1741_56.peg | -
SKF 96990 Glucuronide beta-glucuronidase | Water + SKF 96990 Glucuronide → D-glucuronate + SKF 96990 | cytosol | - | 439855.1.1741_56.peg | -
SKF 89124 Glucuronide beta-glucuronidase | Water + SKF 89124 Glucuronide → D-glucuronate + Hydroxy Ropinirole | cytosol | - | 439855.1.1741_56.peg | -
rosuvastatin-glucuronide beta-glucuronidase | 2 Water + rosuvastatin-glucuronide → 2 D-glucuronate + 2 proton + rosuvastatin | cytosol | - | 439855.1.1741_56.peg | -
R-6-Hydroxywarfarin Glucuronate beta-glucuronidase | R-6-Hydroxywarfarin Glucuronate + Water → R-6-Hydroxywarfarin + D-glucuronate + 2 proton | cytosol | - | 439855.1.1741_56.peg | -
R-7-Hydroxy Warfarin Glucuronate beta-glucuronidase | R-7-Hydroxy Warfarin Glucuronate + Water → R-7-Hydroxywarfarin + D-glucuronate + 2 proton | cytosol | - | 439855.1.1741_56.peg | -
R-8-Hydroxywarfarin Glucuronate beta-glucuronidase | R-8-Hydroxywarfarin Glucuronate + Water → R-8-Hydroxywarfarin + D-glucuronate + 2 proton | cytosol | - | 439855.1.1741_56.peg | -
SCH 488128 beta-glucuronidase | Water + SCH 488128 → Ezetimibe + D-glucuronate | cytosol | - | 439855.1.1741_56.peg | -
SCH 57871 Glucuronide beta-glucuronidase | Water + SCH 57871 Glucuronide → D-glucuronate + SCH 57871 | cytosol | - | 439855.1.1741_56.peg | -
Selenate reductase (2-demethylmenaquinone), periplasmatic | 2-Demethylmenaquinol 8 [cytosol] + selenate [periplasm] → 2-Demethylmenaquinone 8 [cytosol] + Water [periplasm] + selenite [periplasm] | several | - | - | -
Selenate reductase (Menaquinol), periplasmatic | Menaquinol 8 [cytosol] + selenate [periplasm] → Water [periplasm] + Menaquinone 8 [cytosol] + selenite [periplasm] | several | - | - | -
Nw 1689 Acyl Glucuronide beta-glucuronidase | Water + Nw 1689 Acyl Glucuronide → D-glucuronate + proton + Nw 1689 (N-Dealkylated Safinamide) | cytosol | - | 439855.1.1741_56.peg | -
Sulfathiazole Glucuronide beta-glucuronidase | Water + Sulfathiazole Glucuronide → D-glucuronate + Sulfathiazole | cytosol | - | 439855.1.1741_56.peg | -
simvastatin-acyl-glucuronide beta-glucuronidase | Water + simvastatin-acyl-glucuronide → D-glucuronate + proton + simvastatin dihydroxy acid form | cytosol | - | 439855.1.1741_56.peg | -
2-Sulfamoylacetylphenol Glucuronide beta-glucuronidase | Water + 2-Sulfamoylacetylphenol Glucuronide → D-glucuronate + proton + 2-Sulfamoylacetylphenol | cytosol | - | 439855.1.1741_56.peg | -
SN38 glucuronide beta-glucuronidase | Water + SN38 glucuronide → D-glucuronate + proton + SN-38 | cytosol | - | 439855.1.1741_56.peg | -
Sulfinpyrazone Glucuronide beta-glucuronidase | Water + Sulfinpyrazone Glucuronide → D-glucuronate + Sulfinpyrazone | cytosol | - | 439855.1.1741_56.peg | -
Sulfinpyrazone Sulfone Glucuronide beta-glucuronidase | Water + Sulfinpyrazone Sulfone Glucuronide → D-glucuronate + Sulfinpyrazone Sulfone | cytosol | - | 439855.1.1741_56.peg | -
Sitagliptin M3 (Ether Glucuronide Conjugate Of A Hydroxylated Derivative) beta-glucuronidase | Water + Sitagliptin M3 (Ether Glucuronide Conjugate Of A Hydroxylated Derivative) → D-glucuronate + Sitagliptin | cytosol | - | 439855.1.1741_56.peg | -
Sitagliptin M4 (N-Carbomyl Glucuronide Conjugate) beta-glucuronidase | Water + proton + Sitagliptin M4 (N-Carbomyl Glucuronide Conjugate) → Carbon dioxide + D-glucuronate + Sitagliptin | cytosol | - | 439855.1.1741_56.peg | -
S-4-Hydroxywarfarin Glucuronate beta-glucuronidase | S-4-Hydroxywarfarin Glucuronate + Water → S-4-Hydroxywarfarin + D-glucuronate + 2 proton | cytosol | - | 439855.1.1741_56.peg | -
S-6-Hydroxywarfarin Glucuronate beta-glucuronidase | S-6-Hydroxywarfarin Glucuronate + Water → S-6-Hydroxywarfarin + D-glucuronate + 2 proton | cytosol | - | 439855.1.1741_56.peg | -
N-(2-Methyl-3-Chlorophenyl)-Anthranilic Acid beta-glucuronidase | Water + N-(2-Methyl-3-Chlorophenyl)-Anthranilic Acid → D-glucuronate + proton + Tolfenamic Acid | cytosol | - | 439855.1.1741_56.peg | -
Troglitazone Glucuronide beta-glucuronidase | Water + Troglitazone Glucuronide → D-glucuronate + Troglitazone | cytosol | - | 439855.1.1741_56.peg | -
NAD(P) transhydrogenase, periplasmatic | 2 proton [periplasm] + Nicotinamide adenine dinucleotide - reduced [cytosol] + Nicotinamide adenine dinucleotide phosphate [cytosol] → 2 proton [cytosol] + Nicotinamide adenine dinucleotide [cytosol] + Nicotinamide adenine dinucleotide phosphate - reduced [cytosol] | several | 1.6.1.1 | - | -
N-(2-Hydroxymethyl-3-Chlorophenyl)-Anthranilic Acid beta-glucuronidase | Water + N-(2-Hydroxymethyl-3-Chlorophenyl)-Anthranilic Acid → D-glucuronate + proton + Tolfenamic Acid 2 | cytosol | - | 439855.1.1741_56.peg | -
N-(2-Hydroxymethyl-3-Chloro-4-Hydroxyphenyl)-Anthranilic Acid beta-glucuronidase | Water + N-(2-Hydroxymethyl-3-Chloro-4-Hydroxyphenyl)-Anthranilic Acid → D-glucuronate + proton + Tolfenamic Acid 2A | cytosol | - | 439855.1.1741_56.peg | -
N-(2-Formyl-3-Chlorophenyl) Anthranilic Acid beta-glucuronidase | Water + N-(2-Formyl-3-Chlorophenyl) Anthranilic Acid → D-glucuronate + proton + Tolfenamic Acid 3 | cytosol | - | 439855.1.1741_56.peg | -
Tolfenamic Acid M4A beta-glucuronidase | Water + Tolfenamic Acid M4A → D-glucuronate + proton + Tolfenamic Acid 1A | cytosol | - | 439855.1.1741_56.peg | -
N-(2-Methyl-3- Chloro-4-Hydroxyphenyl)-Anthranilic Acid beta-glucuronidase | Water + N-(2-Methyl-3- Chloro-4-Hydroxyphenyl)-Anthranilic Acid → D-glucuronate + proton + Tolfenamic Acid 1A | cytosol | - | 439855.1.1741_56.peg | -
Tolfenamic Acid M5A beta-glucuronidase | Water + Tolfenamic Acid M5A → D-glucuronate + Tolfenamic Acid 1B | cytosol | - | 439855.1.1741_56.peg | -
Tolfenamic Acid M5B beta-glucuronidase | Water + Tolfenamic Acid M5B → D-glucuronate + N-(2-Methyl-3-Chloro-5-Hydroxyphenyl)-Anthranilic Acid | cytosol | - | 439855.1.1741_56.peg | -
N-(2-Methyl-3-Chloro-5-Hydroxyphenyl)-Anthranilic Acid beta-glucuronidase | Water + N-(2-Methyl-3-Chloro-5-Hydroxyphenyl)-Anthranilic Acid → D-glucuronate + proton + Tolfenamic Acid 1B | cytosol | - | 439855.1.1741_56.peg | -
N-(2-Carboxy-3-Chlorophenyl)-Anthranilic Acid beta-glucuronidase | Water + N-(2-Carboxy-3-Chlorophenyl)-Anthranilic Acid → D-glucuronate + proton + Tolfenamic Acid 4 | cytosol | - | 439855.1.1741_56.peg | -
N-(2-Methyl-3-Chloro-4-Metoxyphenyl)-Anthranilic Acid beta-glucuronidase | Water + N-(2-Methyl-3-Chloro-4-Metoxyphenyl)-Anthranilic Acid → D-glucuronate + proton + Tolfenamic Acid 1X | cytosol | - | 439855.1.1741_56.peg | -
Telmisartan Glucuronide beta-glucuronidase | Water + Telmisartan Glucuronide → D-glucuronate + proton + Telmisartan | cytosol | - | 439855.1.1741_56.peg | -
Tolcapone N-Acetyl Amino Glucuronide beta-glucuronidase | Water + Tolcapone N-Acetyl Amino Glucuronide → D-glucuronate + Tolcapone N-Acetyl Amino Metabolite | cytosol | - | 439855.1.1741_56.peg | -
Tolcapone Amine Glucuronide beta-glucuronidase | Water + Tolcapone Amine Glucuronide → D-glucuronate + Tolcapone Amine Derivative | cytosol | - | 439855.1.1741_56.peg | -
Tolcapone 3-Beta-D-Glucuronide beta-glucuronidase | Water + Tolcapone 3-Beta-D-Glucuronide → D-glucuronate + Tolcapone | cytosol | - | 439855.1.1741_56.peg | -
Tempol 1-O-Glucuronide And 4-O-Glucoside beta-glucuronidase | Water + Tempol 1-O-Glucuronide And 4-O-Glucoside → D-glucuronate + proton + Tempol 4-O-Glucoside | cytosol | - | 439855.1.1741_56.peg | -
Tempol 4-O-Glucuronide beta-glucuronidase | Water + Tempol 4-O-Glucuronide → D-glucuronate + proton + Tempol Hydroxylamine | cytosol | - | 439855.1.1741_56.peg | -
thiomethyl-sulphoxide-acetaminophen-glucuronide beta-glucuronidase | Water + thiomethyl-sulphoxide-acetaminophen-glucuronide → D-glucuronate + thiomethyl-sulphoxide-conjugate-acetaminophen | cytosol | - | 439855.1.1741_56.peg | -
Eltrombopag M3 (Glucuronide Conjugate) beta-glucuronidase | 2 S-Adenosyl-L-homocysteine + Eltrombopag M3 (Glucuronide Conjugate) + 4 proton + 2 Nicotinamide adenine dinucleotide - reduced → 2 S-Adenosyl-L-methionine + D-glucuronate + 2 Nicotinamide adenine dinucleotide + Sb-611855 (Intermediate Of M3) | cytosol | - | 439855.1.1741_56.peg | -
glucuronide-conjugate of 3-methoxy-acetaminophen beta-glucuronidase | S-Adenosyl-L-methionine + glucuronide-conjugate of 3-methoxy-acetaminophen + Water → 3-methoxy-acetaminophen + S-Adenosyl-L-homocysteine + D-glucuronate + proton | cytosol | - | 439855.1.1741_56.peg | -

Genes: 439855.1.1741_56.peg, 439855.1.2461_36.peg, 439855.1.1869_48.peg, 439855.1.541.peg

Subsystem: Drug metabolism